Fatty Acid Degradation in Microbacterium testaceum StLB037
Subsystem of KBase model GCF_000202635.1, a genome-scale metabolic model of Microbacterium testaceum StLB037. It holds 7 reactions and 15 genes.
The model file names no subsystems; reactions are grouped by the subsystem or pathway that their identifiers have in BiGG, VMH, KEGG or MetaCyc, so a group may be only a fragment of its pathway.

1. (S)-3-Hydroxybutanoyl-CoA:NAD+ oxidoreductase, EC 1.1.1.211, 1.1.1.35
   NAD + (S)-3-Hydroxybutyryl-CoA ⇌ NADH + H+ + Acetoacetyl-CoA  (cytosol)
   Genes: MTES_RS09270 and MTES_RS17235 and MTES_RS03525
   KEGG R01975

2. Acetyl-CoA:acetyl-CoA C-acetyltransferase, EC 2.3.1.9
   2 Acetyl-CoA ⇌ CoA + Acetoacetyl-CoA  (cytosol)
   Genes: (MTES_RS17240 and MTES_RS09415 and MTES_RS15755 and MTES_RS09485 and MTES_RS13090 and MTES_RS13725) or (MTES_RS09415 and MTES_RS15755 and MTES_RS09485 and MTES_RS13090 and MTES_RS13725)
   KEGG R00238

3. acyl-CoA dehydrogenase (octanoyl-CoA)
   NADH + H+ + (2E)-Octenoyl-CoA → NAD + Octanoyl-CoA  (cytosol)
   Genes: MTES_RS14005

4. acyl-CoA dehydrogenase (tetradecanoyl-CoA)
   NADH + H+ + (2E)-Tetradecenoyl-CoA → NAD + Myristoyl-CoA  (cytosol)
   Genes: MTES_RS14005

5. (S)-3-Hydroxybutanoyl-CoA 3-epimerase, EC 5.1.2.3
   (S)-3-Hydroxybutyryl-CoA ⇌ (R)-3-Hydroxybutanoyl-CoA  (cytosol)
   Genes: MTES_RS17235
   KEGG R03276

6. (S)-3-Hydroxybutanoyl-CoA hydro-lyase, EC 4.2.1.-, 4.2.1.17, 4.2.1.55
   (S)-3-Hydroxybutyryl-CoA ⇌ H2O + Crotonyl-CoA  (cytosol)
   Genes: MTES_RS13785 and MTES_RS09445 and MTES_RS13730 and MTES_RS09275 and MTES_RS17235
   KEGG R03026

7. Butanoyl-CoA:oxygen 2-oxidoreductase, EC 1.3.3.6, 1.3.8.1, 1.3.99.-
   Crotonyl-CoA + FADH2 → FAD + H+ + Butyryl-CoA  (cytosol)
   Genes: MTES_RS17920
   KEGG R01175